KBase model GCF_000023865.1: Exchange and demand reactions
Organism: Saccharomonospora viridis DSM 43017
96 reactions.

Boundary reactions, extracellular space, leaves the system: Gly-Gln; ARSENOBETAINE; Amylotriose; BET; Gly-Cys; Cytosine; D-Mannitol; L-methionine R-oxide; Sulfoacetate; hexanesulfonate; Gly-Met; Taurine; Maltohexaose; L-Cysteate; gly-asp-L; Vitamin B12; N-Acetyl-D-glucosamine; Butyro-betaine; Gly-Phe; Thyminose; Isethionate; Thiamin; D-Methionine; Sorbitol; Hg2+; Sucrose; Maltose; MOPS; Ala-His; Uracil; Ursin; Cys-Gly; L-Glutamine; Ala-Gln; L-Valine; Cd2+; BIOT; Cbl; L-alanylglycine; Ala-Leu; L-Methionine S-oxide; GLUM; Pb; L-Methionine; PAN; CO2; Vitamin B12r; Gly-Tyr; ala-L-asp-L; Gly-Leu; methanesulfonate; ala-L-glu-L; gly-glu-L; met-L-ala-L; Xylose; L-Leucine; 4-Hydroxy-benzylalcohol; D-Ribose; gly-pro-L; Glycerol; TRHL; L-Proline; ethanesulfonate; Salicin; L-Isoleucine; Dulcose; D-Mannose; L-Lactate; 2-Oxoglutarate; HYXN; butanesulfonate; Choline; ala-L-Thr-L; crotonobetaine; gly-asn-L; D-Fructose.
Boundary reactions, extracellular space, both ways: Ca2+; O2; H+; Sulfate; Cl-; Mn2+; fe3; K+; Co2+; Phosphate; Cu2+; Zn2+; Mg; D-Glucose; NH3; Na+; H2O.
Boundary reactions, cytosol, leaves the system: Biomass; glycogen(n-1); S-Adenosyl-4-methylthio-2-oxobutanoate.